Oxidative Phosphorylation in Pseudomonas putida KT2440
Subsystem of m9-EX_fer_e:2.91Context_Model (extrevaro/e-merlin), a genome-scale metabolic model of Pseudomonas putida KT2440. It holds 19 reactions and 67 genes.
The model file names no subsystems; reactions are grouped by the subsystem or pathway that their identifiers have in BiGG, VMH, KEGG or MetaCyc, so a group may be only a fragment of its pathway.

1. Cytochrome oxidase bd (ubiquinol-8: 2 protons) (periplasm)
   2 H+ [cytosol] + 0.5 O2 [cytosol] + Ubiquinol-8 [cytosol] -> H2O [cytosol] + 2 H+ [periplasm] + Ubiquinone-8 [cytosol]
   Genes: PP_4650 and PP_4651

2. Cytochrome oxidase bo3 (ubiquinol-8: 4 protons) (periplasm)
   4 H+ [cytosol] + 0.5 O2 [cytosol] + Ubiquinol-8 [cytosol] -> H2O [cytosol] + 4 H+ [periplasm] + Ubiquinone-8 [cytosol]
   Genes: PP_0812 and PP_0813 and PP_0814 and PP_0815

3. Glucose dehydrogenase (ubiquinone-8 as acceptor) (periplasm)
   D-Glucose [periplasm] + H2O [periplasm] + Ubiquinone-8 [cytosol] -> D-Gluconate [periplasm] + H+ [periplasm] + Ubiquinol-8 [cytosol]
   Genes: PP_1444

4. D-lactate dehydrogenase
   D-Lactate + Ubiquinone-8 -> Pyruvate + Ubiquinol-8  (cytosol)
   Genes: PP_4737 or (PP_3745 and PP_3746 and PP_3747)

5. L-Lactate dehydrogenase (ubiquinone), EC 1.1.2.3
   L-Lactate + Ubiquinone-8 -> Pyruvate + Ubiquinol-8  (cytosol)
   Genes: PP_4736

6. NADH dehydrogenase (ubiquinone-8 & 3 protons) (periplasm), EC 1.6.5.3
   4 H+ [cytosol] + Nicotinamide adenine dinucleotide - reduced [cytosol] + Ubiquinone-8 [cytosol] -> 3 H+ [periplasm] + Nicotinamide adenine dinucleotide [cytosol] + Ubiquinol-8 [cytosol]
   Genes: PP_4119 and PP_4120 and PP_4121 and PP_4122 and PP_4123 and PP_4124 and PP_4125 and PP_4126 and PP_4127 and PP_4128 and PP_4129 and PP_4130 and PP_4131

7. NADH dehydrogenase (ubiquinone-8 )
   H+ + Nicotinamide adenine dinucleotide - reduced + Ubiquinone-8 -> Nicotinamide adenine dinucleotide + Ubiquinol-8  (cytosol)
   Genes: PP_0626 or PP_3720

8. NADPH Quinone Reductase (Ubiquinone-8)
   H+ + Nicotinamide adenine dinucleotide phosphate - reduced + Ubiquinone-8 -> Nicotinamide adenine dinucleotide phosphate + Ubiquinol-8  (cytosol)
   Genes: PP_0072 or PP_3606 or PP_3720

9. NAD transhydrogenase, EC 1.6.1.1, 1.6.1.2, 1.6.1.3
   Nicotinamide adenine dinucleotide + Nicotinamide adenine dinucleotide phosphate - reduced -> Nicotinamide adenine dinucleotide - reduced + Nicotinamide adenine dinucleotide phosphate  (cytosol)
   Genes: PP_2151 or (PP_0155 and PP_0156)

10. Nitrite Reductase (NADH), EC 1.7.1.15, 1.7.1.4
   5 H+ + 3 Nicotinamide adenine dinucleotide - reduced + Nitrite -> 2 H2O + 3 Nicotinamide adenine dinucleotide + Ammonium  (cytosol)
   Genes: PP_1705 and PP_1706

11. Polyphosphate kinase
   ATP C10H12N5O13P3 + Diphosphate <-> ADP C10H12N5O10P2 + Inorganic triphosphate  (cytosol)
   Genes: PP_5217

12. Polyphosphate kinase
   ATP C10H12N5O13P3 + Phosphate <-> ADP C10H12N5O10P2 + Diphosphate  (cytosol)
   Genes: PP_5217

13. Succinate dehydrogenase (irreversible)
   Ubiquinone-8 + Succinate -> Fumarate + Ubiquinol-8  (cytosol)
   Genes: PP_4190 and PP_4191 and PP_4192 and PP_4193

14. NAD(P) transhydrogenase (periplasm), EC 1.6.1.1
   2 H+ [periplasm] + Nicotinamide adenine dinucleotide - reduced [cytosol] + Nicotinamide adenine dinucleotide phosphate [cytosol] -> 2 H+ [cytosol] + Nicotinamide adenine dinucleotide [cytosol] + Nicotinamide adenine dinucleotide phosphate - reduced [cytosol]
   Genes: PP_2151 or (PP_0155 and PP_0156)

15. Thioredoxin reductase (NADPH), EC 1.6.4.5, 1.8.1.9
   H+ + Nicotinamide adenine dinucleotide phosphate - reduced + Oxidized thioredoxin -> Nicotinamide adenine dinucleotide phosphate + Reduced thioredoxin  (cytosol)
   Genes: PP_0510 or (PP_0786 and PP_5069) or (PP_0786 and PP_5215)

16. ATP synthase (four protons for one ATP) (periplasm), EC 3.6.3.14
   ADP C10H12N5O10P2 [cytosol] + 4 H+ [periplasm] + Phosphate [cytosol] <-> ATP C10H12N5O13P3 [cytosol] + H2O [cytosol] + 3 H+ [cytosol]
   Genes: PP_5412 and PP_5413 and PP_5414 and PP_5415 and PP_5416 and PP_5417 and PP_5418 and PP_5419 and PP_5420

17. Ubiquinol   cytochrome c reductase
   2 Ferricytochrome c C42H52FeN8O6S2 [cytosol] + 2 H+ [cytosol] + Ubiquinol-8 [cytosol] -> 2 Ferrocytochrome c C42H53FeN8O6S2 [cytosol] + 2 H+ [periplasm] + Ubiquinone-8 [cytosol]
   Genes: PP_1317 and PP_1318 and PP_1319

18. Cytochrome c oxidase aa3  2 protons1 electron    periplasm
   2 Ferrocytochrome c C42H53FeN8O6S2 [cytosol] + 2 H+ [cytosol] + 0.5 O2 [cytosol] -> 2 Ferricytochrome c C42H52FeN8O6S2 [cytosol] + H2O [cytosol] + 2 H+ [periplasm]
   Genes: PP_0103 and PP_0104 and PP_0105 and PP_0106

19. Cytochrome c oxidase bb3  05 protons1 electron    periplasm
   2 Ferrocytochrome c C42H53FeN8O6S2 [cytosol] + H+ [cytosol] + 0.5 O2 [cytosol] -> 2 Ferricytochrome c C42H52FeN8O6S2 [cytosol] + H2O [cytosol] + H+ [periplasm]
   Genes: (PP_4250 and PP_4251 and PP_4252 and PP_4253) or (PP_4255 and PP_4256 and PP_4257 and PP_4258)